One subsystem of AGORA2 Streptococcus pneumoniae GA16121, a genome-scale metabolic model of Streptococcus pneumoniae GA16121, version 2.01: 50 reactions and 18 genes.

- N-Acetyl-beta-D-mannosaminyl-1,4-N-acetyl-D- glucosaminyldiphosphoundecaprenol + 45 CDPglycerol <=> 45 CMP + 45 H+ + Prenol-45n teichoic acid in the cytosol. CDP-glycerol polyglycerophosphate glycerophosphotransferase, no gene assigned.
- 45 D-alanine + 45 ATP + Prenol-45n teichoic acid => 45 AMP + 45 H2O + 45 Diphosphate + Prenol-45n teichoic acid-alanine substituted in the cytosol. D-alanine-polyphosphoribitol ligase, encoded by SPAR38_RS14175 and SPAR38_RS14185 and SPAR38_RS14180 and SPAR38_RS14190.
- Peptidoglycan polymer (n-1 subunits) + Prenol-45n teichoic acid-alanine substituted <=> glycerol teichoic acid (n=45), linked, D-ala substituted + Undecaprenyl phosphate in the cytosol. Teichoic acid D-alanine substituted export, no gene assigned.
- UDP-N-acetyl-alpha-D-glucosamine(2-) + Undecaprenyl phosphate => UMP + Undecaprenyl diphospho N-acetyl-glucosamine in the cytosol. UDP-N-acetylglucosamine:undecaprenylphosphate N-acetylglucosamine -1-phosphate transferase (EC 2.7.8.33), no gene assigned.
- H2O + 30 UDP-N-acetyl-D-galactosamine(2-) + 30 UDPglucose <=> minor teichoic acid (acetylgalactosamine glucose phosphate, n=30) + 30 UDP + 30 UMP in the cytosol. Minor teichoic acid synthesis (n=30), no gene assigned.
- UDP-N-acetylmuramoyl-L-alanyl-gamma-D-glutamyl-L-lysyl-D-alanyl-D-alanine + Undecaprenyl phosphate => Undecaprenyl-diphospho-N-acetylmuramoyl-L-alanyl-gamma-D-glutamyl-L-lysyl-D-alanyl-D-alanine + UMP in the cytosol. phospho-N-acetylmuramoyl-pentapeptide-transferase (gamma-glutamate) (EC 2.7.8.13), encoded by SPAR38_RS05260.
- Undecaprenyl phosphate + UDP-N-acetylmuramoyl-L-alanyl-D-glutamyl-meso-2,6-diaminopimeloyl-D-alanyl-D-alanine => Undecaprenyl-diphospho-N-acetylmuramoyl-L-alanyl-D-glutamyl-meso-2,6-diaminopimeloyl-D-alanyl-D-alanine + UMP in the cytosol. phospho-N-acetylmuramoyl-pentapeptide-transferase (meso-2,6-diaminopimelate) (EC 2.7.8.13), encoded by SPAR38_RS05260.
- UDP-N-acetyl-alpha-D-glucosamine(2-) + Undecaprenyl-diphospho-N-acetylmuramoyl-L-alanyl-D-glutamyl-meso-2,6-diaminopimeloyl-D-alanyl-D-alanine => H+ + Undecaprenyl-diphospho-N-acetylmuramoyl-(N-acetylglucosamine)-L-ala-D-glu-meso-2,6-diaminopimeloyl-D-ala-D-ala + UDP in the cytosol. UDP-N-acetylglucosamine-N-acetylmuramyl-(pentapeptide)pyrophosphoryl-undecaprenol N-acetylglucosamine transferase (EC 2.4.1.227), no gene assigned.
- ATP + Ammonium + Undecaprenyl-diphospho-N-acetylmuramoyl-(N-acetylglucosamine)-L-ala-D-glu-meso-2,6-diaminopimeloyl-D-ala-D-ala => ADP + H+ + phosphate + Undecaprenyl-diphospho-N-acetylmuramoyl-(N-acetylglucosamine)-L-alanyl-D-glutaminyl-meso-2,6-diaminopimeloyl-D-alanyl-D-alanine in the cytosol. glutamine synthetase (uaagmda) (EC 6.3.1.2), encoded by SPAR38_RS05965.
- Peptidoglycan polymer (n-1 subunits) + H+ + Undecaprenyl-diphospho-N-acetylmuramoyl-(N-acetylglucosamine)-L-ala-D-glu-meso-2,6-diaminopimeloyl-D-ala-D-ala => Peptidoglycan polymer (n subunits) + CO2 + Undecaprenyl diphosphate in the cytosol. Peptidoglycan subunit synthesis, encoded by SPAR38_RS13270 or SPAR38_RS05385 or SPAR38_RS13790.
- H2O + Undecaprenyl diphosphate => H+ + phosphate + Undecaprenyl phosphate in the cytosol. undecaprenyl-diphosphatase (EC 3.6.1.27), encoded by SPAR38_RS05755.
- Peptidoglycan polymer (n-1 subunits) + Prenol-45n teichoic acid-glucose substituted <=> glycerol teichoic acid (n=45), linked, glucose substituted + Undecaprenyl phosphate in the cytosol. Teichoic acid glucose substituted export, no gene assigned.
- Peptidoglycan polymer (n-1 subunits) + Prenol-45n teichoic acid <=> glycerol teichoic acid (n=45), linked, unsubstituted + Undecaprenyl phosphate in the cytosol. Teichoic acid unsubstituted export, no gene assigned.
- Prenol-45n teichoic acid + 45 UDPglucose <=> 45 H+ + Prenol-45n teichoic acid-glucose substituted + 45 UDP in the cytosol. Polyglycerol-phosphate alpha-glucosyltransferase, no gene assigned.
- Acetyl-CoA + D-Glucosamine 1-phosphate => N-Acetyl-D-glucosamine 1-phosphate + CoA + H+ in the cytosol. glucosamine-1-phosphate N-acetyltransferase (EC 2.3.1.157), encoded by 760779.3.965_5_4.peg.
- ATP + Ammonium + Undecaprenyl-diphospho-N-acetylmuramoyl-(N-acetylglucosamine)-L-alanyl-D-glutamyl-L-lysyl-D-alanyl-D-alanine => ADP + H+ + phosphate + Undecaprenyl-diphospho-N-acetylmuramoyl-(N-acetylglucosamine)-L-alanyl-D-glutaminyl-L-lysyl-D-alanyl-D-alanine in the cytosol. glutamine synthetase (uaaAgld) (EC 6.3.1.2), encoded by SPAR38_RS05965.
- ATP + Ammonium + Undecaprenyl-diphospho-N-acetylmuramoyl-(N-acetylglucosamine)-L-alanyl-gamma-D-glutamyl-L-lysyl-D-alanyl-D-alanine => ADP + H+ + phosphate + Undecaprenyl-diphospho-N-acetylmuramoyl-(N-acetylglucosamine)-L-alanyl-D-isoglutaminyl-L-lysyl-D-alanyl-D-alanine in the cytosol. glutamine synthetase (uaaGgla) (EC 6.3.1.2), encoded by SPAR38_RS05965.
- Glycerol 3-phosphate + fa6coa,Iso-C16:0 CoA Isohexadecanoyl-CoA <=> 1-hexadecanoyl-sn-glycerol 3-phosphate + CoA in the cytosol. Hexadecanoyl(palmitoyl)-glycerol-3-phosphate O-acyltransferase, encoded by SPAR38_RS07475 and SPAR38_RS03785.
- 1,2-Diisoheptadecanoyl-sn-glycerol + UDPglucose <=> H+ + Monoglucosyl-1,2 diisoheptadecanoylglycerol + UDP in the cytosol. isoheptadecanoyl-UDP-glucosyltransferase (monoglucosyl), no gene assigned.
- Monoglucosyl-1,2 diisoheptadecanoylglycerol + UDPglucose <=> Diglucosyl-1,2 diisoheptadecanoylglycerol + H+ + UDP in the cytosol. isoheptadecanoyl-UDP-glucosyltransferase (diglucosyl), no gene assigned.
- 24 CDPglycerol + Diglucosyl-1,2 diisoheptadecanoylglycerol <=> 24 CMP + 24 H+ + Isoheptadecanoyllipoteichoic acid (n=24), linked, unsubstituted in the cytosol. isoheptadecanoyl-lipoteichoic acid synthesis (n=24), linked, unsubstituted (EC 2.7.8.12), no gene assigned.
- Isoheptadecanoyllipoteichoic acid (n=24), linked, unsubstituted + 24 UDPglucose <=> 24 H+ + Isoheptadecanoyllipoteichoic acid (n=24), linked, glucose substituted + 24 UDP in the cytosol. Isoheptadecanoyl-lipoteichoic acid synthesis n=24 linked glucose substituted, no gene assigned.
- 24 D-alanine + 24 ATP + Isoheptadecanoyllipoteichoic acid (n=24), linked, unsubstituted => 24 AMP + 24 H2O + Isoheptadecanoyllipoteichoic acid (n=24), linked, D-alanine substituted + 24 Diphosphate in the cytosol. Isoheptadecanoyl-lipoteichoic acid synthesis n=24 unlinked D-alanine substituted, encoded by SPAR38_RS14175.
- Isoheptadecanoyllipoteichoic acid (n=24), linked, unsubstituted + 24 UDP-N-acetyl-alpha-D-glucosamine(2-) <=> 24 H+ + Isoheptadecanoyllipoteichoic acid (n=24), linked, N-acetyl-D-glucosamine + 24 UDP in the cytosol. isoheptadecanoyl-lipoteichoic acid synthesis (n=24), linked, N-acetylglucosamine substituted (EC 2.7.8.-), no gene assigned.
- D-Glucosamine 1-phosphate <=> D-Glucosamine 6-phosphate in the cytosol. phosphoglucosamine mutase (EC 5.4.2.10), encoded by 760779.3.1489_3.peg.
- Glycerol 3-phosphate + Stearoyl-CoA (n-C18:0CoA) => 1-octadecanoyl-sn-glycerol 3-phosphate + CoA in the cytosol. Stearoyl-glycerol-3-phosphate O-acyltransferase, encoded by SPAR38_RS03785 and SPAR38_RS07475.
- 1,2-Diacyl-sn-glycerol (dioctadecanoyl, n-C18:0) + UDPglucose => H+ + Monoglucosyl-1,2 distearoylglycerol + UDP in the cytosol. Stearoyl-UDP-glucosyltransferase monoglucosyl, no gene assigned.
- Monoglucosyl-1,2 distearoylglycerol + UDPglucose => Diglucosyl-1,2 distearoylglycerol + H+ + UDP in the cytosol. Stearoyl-UDP-glucosyltransferase diglucosyl, no gene assigned.
- 24 CDPglycerol + Diglucosyl-1,2 distearoylglycerol <=> 24 CMP + 24 H+ + Stearoyllipoteichoic acid (n=24), linked, unsubstituted in the cytosol. stearoyl-lipoteichoic acid synthesis (n=24), linked, unsubstituted (EC 2.7.8.12), no gene assigned.
- Stearoyllipoteichoic acid (n=24), linked, unsubstituted + 24 UDPglucose <=> 24 H+ + Stearoyllipoteichoic acid (n=24), linked, glucose substituted + 24 UDP in the cytosol. Stearoyl-lipoteichoic acsd synthesis n=24 linked glucose substituted, no gene assigned.
- 24 D-alanine + 24 ATP + Stearoyllipoteichoic acid (n=24), linked, unsubstituted => 24 AMP + 24 H2O + 24 Diphosphate + Stearoyllipoteichoic acid (n=24), linked, D-alanine substituted in the cytosol. Stearoyl-lipoteichoic acid synthesis n=24 unlinked D-alanine substituted, encoded by SPAR38_RS14175.
- Stearoyllipoteichoic acid (n=24), linked, unsubstituted + 24 UDP-N-acetyl-alpha-D-glucosamine(2-) <=> 24 H+ + Stearoyllipoteichoic acid (n=24), linked, N-acetyl-D-glucosamine + 24 UDP in the cytosol. stearoyl-lipoteichoic acid synthesis (n=24), linked, N-acetylglucosamine substituted (EC 2.7.8.-), no gene assigned.
- Glycerol 3-phosphate + Tetradecanoyl-CoA (n-C14:0CoA) <=> 1-tetradecanoyl-sn-glycerol 3-phosphate + CoA in the cytosol. Tetradecanoyl-CoA(myristoyl)-glycerol-3-phosphate O-acyltransferase, encoded by SPAR38_RS07475 and SPAR38_RS03785.
- 24 CDPglycerol + Diglucosyl-1,2 dianteisoheptadecanoylglycerol <=> Anteisoheptadecanoyllipoteichoic acid (n=24), linked, unsubstituted + 24 CMP + 24 H+ in the cytosol. anteisoheptadecanoyl-lipoteichoic acid synthesis (n=24), linked, unsubstituted (EC 2.7.8.12), no gene assigned.
- Anteisoheptadecanoyllipoteichoic acid (n=24), linked, unsubstituted + 24 UDPglucose <=> Anteisoheptadecanoyllipoteichoic acid (n=24), linked, glucose substituted + 24 H+ + 24 UDP in the cytosol. Anteisoheptadecanoyl-lipoteichoic acid synthesis n=24 linked glucose substituted, no gene assigned.
- Anteisoheptadecanoyllipoteichoic acid (n=24), linked, unsubstituted + 24 D-alanine + 24 ATP => Anteisoheptadecanoyllipoteichoic acid (n=24), linked, D-alanine substituted + 24 AMP + 24 H2O + 24 Diphosphate in the cytosol. Anteisoheptadecanoyl-lipoteichoic acid synthesis n=24 unlinked D-alanine substituted, encoded by SPAR38_RS14175.
- Anteisoheptadecanoyllipoteichoic acid (n=24), linked, unsubstituted + 24 UDP-N-acetyl-alpha-D-glucosamine(2-) <=> Anteisoheptadecanoyllipoteichoic acid (n=24), linked, N-acetyl-D-glucosamine + 24 H+ + 24 UDP in the cytosol. anteisoheptadecanoyl-lipoteichoic acid synthesis (n=24), linked, N-acetylglucosamine substituted (EC 2.7.8.-), no gene assigned.
- 24 D-alanine + 24 ATP + Myristoyllipoteichoic acid (n=24), linked, unsubstituted => 24 AMP + 24 H2O + Myristoyllipoteichoic acid (n=24), linked, D-alanine substituted + 24 Diphosphate in the cytosol. Myristoyl-lipoteichoic acid synthesis n=24 unlinked D-alanine substituted, encoded by SPAR38_RS14175.
- 24 D-alanine + 24 ATP + Palmitoyllipoteichoic acid (n=24), linked, unsubstituted => 24 AMP + 24 H2O + Palmitoyllipoteichoic acid (n=24), linked, D-alanine substituted + 24 Diphosphate in the cytosol. Palmitoyl-lipoteichoic acid synthesis n=24 unlinked D-alanine substituted, encoded by SPAR38_RS14175.
- Anteisopentadecanoyllipoteichoic acid (n=24), linked, unsubstituted + 24 D-alanine + 24 ATP => Anteisopentadecanoyllipoteichoic acid (n=24), linked, D-alanine substituted + 24 AMP + 24 H2O + 24 Diphosphate in the cytosol. Anteisopentadecanoyl-lipoteichoic acid synthesis n=24 unlinked D-alanine substituted, encoded by SPAR38_RS14175.
- 24 D-alanine + 24 ATP + Isotetradecanoyllipoteichoic acid (n=24), linked, unsubstituted => 24 AMP + 24 H2O + Isotetradecanoyllipoteichoic acid (n=24), linked, D-alanine substituted + 24 Diphosphate in the cytosol. Isotetradecanoyl-lipoteichoic acid synthesis n=24 unlinked D-alanine substituted, encoded by SPAR38_RS14175.
- 24 D-alanine + 24 ATP + Isopentadecanoyllipoteichoic acid (n=24), linked, unsubstituted => 24 AMP + 24 H2O + Isopentadecanoyllipoteichoic acid (n=24), linked, D-alanine substituted + 24 Diphosphate in the cytosol. Isopentadecanoyl-lipoteichoic acid synthesis n=24 unlinked D-alanine substituted, encoded by SPAR38_RS14175.
- 24 D-alanine + 24 ATP + Isohexadecanoyllipoteichoic acid (n=24), linked, unsubstituted => 24 AMP + 24 H2O + Isohexadecanoyllipoteichoic acid (n=24), linked, D-alanine substituted + 24 Diphosphate in the cytosol. Isohexadecanoyl-lipoteichoic acid synthesis n=24 unlinked D-alanine substituted, encoded by SPAR38_RS14175.
- H+ + NADPH + UDP-N-acetyl-3-O-(1-carboxyvinyl)-D-glucosamine => NADP+ + UDP-N-acetylmuramate in the cytosol. UDP-N-acetylenolpyruvoylglucosamine reductase (EC 1.1.1.158), encoded by SPAR38_RS09770.
- L-alanine + ATP + UDP-N-acetylmuramate => ADP + H+ + phosphate + UDP-N-acetylmuramoyl-L-alanine in the cytosol. UDP-N-acetylmuramoyl-L-alanine synthetase (EC 6.3.2.8), encoded by SPAR38_RS10385.
- ATP + D-Glutamate + UDP-N-acetylmuramoyl-L-alanine => ADP + H+ + phosphate + UDP-N-acetylmuramoyl-L-alanyl-D-glutamate in the cytosol. UDP-N-acetylmuramoyl-L-alanyl-D-glutamate synthetase (EC 6.3.2.9), encoded by SPAR38_RS06750.
- meso-2,6-Diaminoheptanedioate + ATP + UDP-N-acetylmuramoyl-L-alanyl-D-glutamate => ADP + H+ + phosphate + UDP-N-acetylmuramoyl-L-alanyl-D-gamma-glutamyl-meso-2,6-diaminopimelate in the cytosol. UDP-N-acetylmuramoyl-L-alanyl-D-glutamyl-meso-2,6-diaminopimelate synthetase (EC 6.3.2.13), no gene assigned.
- D-Alanyl-D-alanine + ATP + UDP-N-acetylmuramoyl-L-alanyl-D-gamma-glutamyl-meso-2,6-diaminopimelate => ADP + H+ + phosphate + UDP-N-acetylmuramoyl-L-alanyl-D-glutamyl-meso-2,6-diaminopimeloyl-D-alanyl-D-alanine in the cytosol. UDP-N-acetylmuramoyl-L-alanyl-D-glutamyl-meso-2,6-diaminopimeloyl-D-alanyl-D-alanine synthetase (EC 6.3.2.15), no gene assigned.
- Farnesyl diphosphate + 8 Isopentenyl diphosphate => 8 Diphosphate + Undecaprenyl diphosphate in the cytosol. Undecaprenyl diphosphate synthase (EC 2.5.1.31), encoded by SPAR38_RS04895.
- 2-Octaprenyl-6-methoxy-1,4-benzoquinone + S-Adenosyl-L-methionine => 2-Octaprenyl-3-methyl-6-methoxy-1,4-benzoquinone + S-Adenosyl-L-homocysteine + H+ in the cytosol. URFGTT (EC 2.1.1.-), no gene assigned.

Genes: SPAR38_RS14175, SPAR38_RS14185, SPAR38_RS14180, SPAR38_RS14190, 760779.3.965_5_4.peg, SPAR38_RS05965, SPAR38_RS07475, SPAR38_RS03785, SPAR38_RS05260, SPAR38_RS13270, SPAR38_RS05385, SPAR38_RS13790, 760779.3.1489_3.peg, SPAR38_RS06750, SPAR38_RS10385, SPAR38_RS09770, SPAR38_RS05755, SPAR38_RS04895

Subsystem: Cell wall biosynthesis